Cardiolipin Biosynthesis CL(a-13:0/a-15:0/i-12:0/i-15:0)[rac] (SMP0412265)

Organism: Mus musculus
Category: Metabolite Pathway / Metabolic

Summary:
Cardiolipin (CL) is an important component of the inner mitochondrial membrane where it constitutes about 20% of the total lipid composition. It is essential for the optimal function of numerous enzymes that are involved in mitochondrial energy metabolism (Wikipedia). Cardiolipin biosynthesis occurs mainly in the mitochondria, but there also exists an alternative synthesis route for CDP-diacylglycerol that takes place in the endoplasmic reticulum. This second route may supplement this pathway. All membrane-localized enzymes are coloured dark green in the image. First, dihydroxyacetone phosphate (or glycerone phosphate) from glycolysis is used by the cytosolic enzyme glycerol-3-phosphate dehydrogenase [NAD(+)] to synthesize sn-glycerol 3-phosphate. Second, the mitochondrial outer membrane enzyme glycerol-3-phosphate acyltransferase esterifies an acyl-group to the sn-1 position of sn-glycerol 3-phosphate to form 1-acyl-sn-glycerol 3-phosphate (lysophosphatidic acid or LPA). Third, the enzyme 1-acyl-sn-glycerol-3-phosphate acyltransferase converts LPA into phosphatidic acid (PA or 1,2-diacyl-sn-glycerol 3-phosphate) by esterifying an acyl-group to the sn-2 position of the glycerol backbone. PA is then transferred to the inner mitochondrial membrane to continue cardiolipin synthesis. Fourth, magnesium-dependent phosphatidate cytidylyltransferase catalyzes the conversion of PA into CDP-diacylglycerol. Fifth, CDP-diacylglycerol--glycerol-3-phosphate 3-phosphatidyltransferase synthesizes phosphatidylglycerophosphate (PGP). Sixth, phosphatidylglycerophosphatase and protein-tyrosine phosphatase dephosphorylates PGP to form phosphatidylglycerol (PG). Last, cardiolipin synthase catalyzes the synthesis of cardiolipin by transferring a phosphatidyl group from a second CDP-diacylglycerol to PG. It requires a divalent metal cation cofactor.

Proteins:
Glycerol-3-phosphate dehydrogenase [NAD(+)], cytoplasmic (Gpd1, P13707); Glycerol-3-phosphate dehydrogenase [NAD(+)], cytoplasmic (Gpd1, Q5DTS5); 1-Acyl-sn-glycerol-3-phosphate acyltransferase epsilon (Agpat5, Q9D1E8); 1-acyl-sn-glycerol-3-phosphate acyltransferase epsilon (Agpat5, Q8CGN6); Phosphatidate cytidylyltransferase 2 (Cds2, Q99L43); Phosphatidate cytidylyltransferase 2 (Cds2, Q6NSU1); CDP-diacylglycerol--glycerol-3-phosphate 3-phosphatidyltransferase, mitochondrial (Pgs1, Q8BHF7); CDP-diacylglycerol--glycerol-3-phosphate 3-phosphatidyltransferase, mitochondrial (Pgs1, Q8R4R7); Phosphatidylglycerophosphatase and protein-tyrosine phosphatase 1 (Ptpmt1, Q66GT5); Phosphatidylglycerophosphatase and protein-tyrosine phosphatase 1 (Ptpmt1, Q9D622); Glycerol-3-phosphate acyltransferase; Cardiolipin synthase

Genes in the diagram:
Gpam, Crls1

Metabolites:
Anteisopentadecanoyl-CoA; Anteisotridecanoyl-CoA; CDP-DG(a-13:0/a-15:0); CDP-DG(i-12:0/i-15:0); Coenzyme A; Cytidine monophosphate; Cytidine triphosphate; Dihydroxyacetone phosphate; Glycerol 3-phosphate; Hydrogen Ion; LysoPA(a-13:0/0:0); NAD; NADH; PA(a-13:0/a-15:0); PG(16:0/16:0); PGP(a-13:0/a-15:0); Phosphate; Pyrophosphate; Water

Reactions among these elements:
1. Dihydroxyacetone phosphate + NADH => Glycerol 3-phosphate + NAD; catalysed by Glycerol-3-phosphate dehydrogenase [NAD(+)], cytoplasmic (Gpd1)
2. Anteisotridecanoyl-CoA + Glycerol 3-phosphate => Coenzyme A + LysoPA(a-13:0/0:0); catalysed by Glycerol-3-phosphate acyltransferase
3. LysoPA(a-13:0/0:0) + Anteisopentadecanoyl-CoA => PA(a-13:0/a-15:0) + Coenzyme A; catalysed by 1-Acyl-sn-glycerol-3-phosphate acyltransferase epsilon
4. Cytidine triphosphate + PA(a-13:0/a-15:0) => Pyrophosphate + CDP-DG(a-13:0/a-15:0); catalysed by Phosphatidate cytidylyltransferase 2
5. CDP-DG(a-13:0/a-15:0) + Glycerol 3-phosphate => PGP(a-13:0/a-15:0) + Cytidine monophosphate; catalysed by CDP-diacylglycerol--glycerol-3-phosphate 3-phosphatidyltransferase, mitochondrial

References:
PMID 3027100, PMID 3755721, PMID 3015943, PMID 1721057, PMID 16682971, PMID 16141072